# Cardiolipin Biosynthesis CL(18:1(11Z)/22:5(4Z,7Z,10Z,13Z,16Z)/18:1(9Z)/18:2(9Z,12Z)) (SMP0094235, PW095256)

Organism: Rattus norvegicus
Category: Metabolite Pathway / Metabolic

## Reactions and transport
1. NADH + Dihydroxyacetone phosphate + Hydrogen Ion => NAD + Glycerol 3-phosphate; catalyst: Glycerol-3-phosphate dehydrogenase [NAD(+)], cytoplasmic (Gpd1l)
2. Glycerol 3-phosphate + cis-Vaccenoyl-CoA => Coenzyme A + LPA(18:1(11Z)/0:0); catalyst: Glycerol-3-phosphate acyltransferase 2, mitochondrial (Gpat2)
3. Osbondoyl-CoA + LPA(18:1(11Z)/0:0) => Coenzyme A + PA(18:1(11Z)/22:5(4Z,7Z,10Z,13Z,16Z)); catalyst: 1-acylglycerol-3-phosphate O-acyltransferase 1
4. Transport: PA(18:1(11Z)/22:5(4Z,7Z,10Z,13Z,16Z)) [Mitochondrial Outer Membrane] => PA(18:1(11Z)/22:5(4Z,7Z,10Z,13Z,16Z)) [Mitochondrial Inner Membrane]
5. Cytidine triphosphate + PA(18:1(11Z)/22:5(4Z,7Z,10Z,13Z,16Z)) => CDP-DG(18:1(11Z)/22:5(4Z,7Z,10Z,13Z,16Z)) + Pyrophosphate; catalyst: Phosphatidate cytidylyltransferase (Cds2); EC 2.7.7.41
6. CDP-DG(18:1(11Z)/22:5(4Z,7Z,10Z,13Z,16Z)) + Glycerol 3-phosphate => Cytidine monophosphate + PGP(18:1(11Z)/22:5(4Z,7Z,10Z,13Z,16Z)); catalyst: CDP-diacylglycerol--glycerol-3-phosphate 3-phosphatidyltransferase (Pgs1); EC 2.7.8.5
7. Water + PGP(18:1(11Z)/22:5(4Z,7Z,10Z,13Z,16Z)) => PG(18:1(11Z)/22:5(4Z,7Z,10Z,13Z,16Z)) + Phosphate; catalyst: Phosphatidylglycerophosphatase and protein-tyrosine phosphatase 1 (Ptpmt1)
8. PG(18:1(11Z)/22:5(4Z,7Z,10Z,13Z,16Z)) + CDP-DG(18:1(9Z)/18:2(9Z,12Z)) => Cytidine monophosphate + CL(18:1(11Z)/22:5(4Z,7Z,10Z,13Z,16Z)/18:1(9Z)/18:2(9Z,12Z)); catalyst: Cardiolipin synthase (CMP-forming) (Crls1)

## Linked pathways
Glycolysis via Dihydroxyacetone phosphate

## Proteins
Phosphatidate cytidylyltransferase (Cds2, G3V8W2); Phosphatidylglycerophosphatase and protein-tyrosine phosphatase 1 (Ptpmt1, G3V7B6); CDP-diacylglycerol--glycerol-3-phosphate 3-phosphatidyltransferase (Pgs1, D4A5W8); Cardiolipin synthase (CMP-forming) (Crls1, Q5U2V5); Glycerol-3-phosphate dehydrogenase [NAD(+)] (Gpd1l, D3ZAP9); Glycerol-3-phosphate acyltransferase 2, mitochondrial (Gpat2, D3ZI76); 1-acylglycerol-3-phosphate O-acyltransferase 1

## Metabolites
CDP-DG(18:1(11Z)/22:5(4Z,7Z,10Z,13Z,16Z)); CDP-DG(18:1(9Z)/18:2(9Z,12Z)); CL(18:1(11Z)/22:5(4Z,7Z,10Z,13Z,16Z)/18:1(9Z)/18:2(9Z,12Z)); Coenzyme A; Cytidine monophosphate; Cytidine triphosphate; Dihydroxyacetone phosphate; Glycerol 3-phosphate; Hydrogen Ion; LPA(18:1(11Z)/0:0); NAD; NADH; Osbondoyl-CoA; PA(18:1(11Z)/22:5(4Z,7Z,10Z,13Z,16Z)); PG(18:1(11Z)/22:5(4Z,7Z,10Z,13Z,16Z)); PGP(18:1(11Z)/22:5(4Z,7Z,10Z,13Z,16Z)); Phosphate; Pyrophosphate; Water; cis-Vaccenoyl-CoA

## Summary
Cardiolipin (CL) is an important component of the inner mitochondrial membrane where it constitutes about 20% of the total lipid composition. It is essential for the optimal function of numerous enzymes that are involved in mitochondrial energy metabolism (Wikipedia). Cardiolipin biosynthesis occurs mainly in the mitochondria, but there also exists an alternative synthesis route for CDP-diacylglycerol that takes place in the endoplasmic reticulum. This second route may supplement this pathway. All membrane-localized enzymes are coloured dark green in the image. First, dihydroxyacetone phosphate (or glycerone phosphate) from glycolysis is used by the cytosolic enzyme glycerol-3-phosphate dehydrogenase [NAD(+)] to synthesize sn-glycerol 3-phosphate. Second, the mitochondrial outer membrane enzyme glycerol-3-phosphate acyltransferase esterifies an acyl-group to the sn-1 position of sn-glycerol 3-phosphate to form 1-acyl-sn-glycerol 3-phosphate (lysophosphatidic acid or LPA). Third, the enzyme 1-acyl-sn-glycerol-3-phosphate acyltransferase converts LPA into phosphatidic acid (PA or 1,2-diacyl-sn-glycerol 3-phosphate) by esterifying an acyl-group to the sn-2 position of the glycerol backbone. PA is then transferred to the inner mitochondrial membrane to continue cardiolipin synthesis. Fourth, magnesium-dependent phosphatidate cytidylyltransferase catalyzes the conversion of PA into CDP-diacylglycerol. Fifth, CDP-diacylglycerol--glycerol-3-phosphate 3-phosphatidyltransferase synthesizes phosphatidylglycerophosphate (PGP). Sixth, phosphatidylglycerophosphatase and protein-tyrosine phosphatase dephosphorylates PGP to form phosphatidylglycerol (PG). Last, cardiolipin synthase catalyzes the synthesis of cardiolipin by transferring a phosphatidyl group from a second CDP-diacylglycerol to PG. It requires a divalent metal cation cofactor.

## References
PMID 15057822, PMID 22673903, PMID 15489334, PMID 15632090